AGORA2 Escherichia coli KTE160: Fatty acid oxidation
Organism: Escherichia coli KTE160
22 reactions and 24 genes.

reaction | equation | compartment | EC | gene rule | PMID
acetyl-CoA C-acyltransferase (butanoyl-CoA) (r) | Acetyl-CoA + Butanoyl-CoA ⇌ 3-Oxohexanoyl-CoA + CoA | cytosol | 2.3.1.16 | (WP_000438745.1 or WKE_RS11090 or WKE_RS03390 or WP_000531944.1) or (WKE_RS11640 or WKE_RS11090 or WP_000656011.1 or WP_000786563.1 or WKE_RS03390 or WKE_RS08850) | -
acetyl-CoA C-acyltransferase (hexanoyl-CoA) (r) | Acetyl-CoA + Hexanoyl-CoA (n-C6:0CoA) ⇌ 3-Oxooctanoyl-CoA + CoA | cytosol | 2.3.1.16 | WKE_RS11090 or WP_000531944.1 or WKE_RS03390 or WP_000438745.1 | -
acetyl-CoA C-acyltransferase (octanoyl-CoA) (r) | Acetyl-CoA + Octanoyl-CoA (n-C8:0CoA) ⇌ 3-Oxodecanoyl-CoA + CoA | cytosol | 2.3.1.16 | WKE_RS11090 or WP_000531944.1 or WKE_RS03390 or WP_000438745.1 | -
acetyl-CoA C-acyltransferase (decanoyl-CoA) (r) | Acetyl-CoA + Decanoyl-CoA (n-C10:0CoA) ⇌ 3-Oxododecanoyl-CoA + CoA | cytosol | 2.3.1.16 | WP_000438745.1 or WKE_RS11090 or WKE_RS03390 or WP_000531944.1 | -
acetyl-CoA C-acyltransferase (dodecanoyl-CoA) (r) | Acetyl-CoA + Dodecanoyl-CoA (n-C12:0CoA) ⇌ 3-Oxotetradecanoyl-CoA + CoA | cytosol | 2.3.1.16 | WKE_RS03390 or WP_000531944.1 or WKE_RS11090 or WP_000438745.1 | -
acetyl-CoA C-acyltransferase (tetradecanoyl-CoA) (r) | Acetyl-CoA + Tetradecanoyl-CoA (n-C14:0CoA) ⇌ 3-oxopalmitoyl-CoA(4-) + CoA | cytosol | 2.3.1.16 | WKE_RS11090 or WP_000531944.1 or WKE_RS03390 or WP_000438745.1 | -
O-Acylcarnitine acylhydrolase | H2O + O-Acylcarnitine ⇌ R total + L-Carnitine + H+ | cytosol | - | WP_000815434.1 or WKE_RS18930 | -
crotonobetainyl-CoA: carnitine CoA transferase | L-Carnitine + crotonobetainyl-CoA ⇌ L-Carnitinyl-CoA + crotonobetaine | cytosol | 2.8.3.21 | WKE_RS22225 | -
Butyrobetainyl-CoA conversion to crotonobetainyl-CoA | gamma-butyrobetainyl-CoA + NAD+ ⇌ crotonobetainyl-CoA + H+ + NADH | cytosol | - | - | -
Acylcoa Hydrolase, Cis, Cis-11, 14-Eicosadienoyl Coenzyme A | cis,cis-11,14-eicosadienoyl-CoA + H2O → CoA + Cis,Cis-11,14-Eicosadienoic Acid + H+ | cytosol | - | WKE_RS20910 or WKE_RS12075 | -
(13Z,16Z)-Docosadi-13,16-enoyl-CoA hydrolase | (13Z,16Z)-Docosadi-13,16-enoyl-CoA + H2O ⇌ CoA + 13,16-Docosadienoic acid + 2 H+ | cytosol | - | WKE_RS12075 or WKE_RS20910 | -
fatty-acyl-ACP hydrolase | H2O + Octanoyl-ACP (n-C8:0ACP) → acyl carrier protein + H+ + octanoate (n-C8:0) | cytosol | 3.1.2.21 | WKE_RS12075 or WKE_RS20910 | -
Acetyl Coenzyme A Acp Transacylase | acyl carrier protein + Acetyl-CoA ⇌ Acetyl-ACP + CoA | cytosol | 2.3.1.38 | WKE_RS17365 and WKE_RS17385 | -
fatty-acyl-ACP hydrolase | Decanoyl-ACP (n-C10:0ACP) + H2O ⇌ acyl carrier protein + caprate + H+ | cytosol | - | WKE_RS20910 or WKE_RS12075 | -
Malonyl Coenzyme A-Acp Transacylase | acyl carrier protein + Malonyl-CoA ⇌ CoA + Malonyl-[acyl-carrier protein] | cytosol | 2.3.1.85 | WKE_RS00150 or WKE_RS17380 | -
(3S)-3-Hydroxyacyl-CoA:NAD+ oxidoreductase | (S)-3-Hydroxyacyl-CoA + NAD+ ⇌ 3-Oxoacyl-CoA + H+ + NADH | cytosol | - | WKE_RS11095 or WKE_RS03385 | -
(S)-3-Hydroxybutanoyl-CoA:NADP+ oxidoreductase | 3-Hydroxybutanoyl-CoA + NADP+ ⇌ Acetoacetyl-CoA + 2 H+ + NADPH | cytosol | - | WP_000982270.1 | -
Palmitoyl Coenzyme A Hydrolase | clupanodonyl CoA + H2O → clupanodonic acid + CoA + H+ | cytosol | 3.1.2.2 | WKE_RS12075 or WKE_RS20910 | -
Palmitoyl Coenzyme A Hydrolase | 11Z,14Z,17Z-Eicosatrienoyl Coenzyme A + H2O → 11,14,17-Eicosatrienoic acid + CoA + H+ | cytosol | 3.1.2.2 | WKE_RS20910 or WKE_RS12075 | -
Palmitoyl Coenzyme A Hydrolase | adrenyl coenzyme A + H2O → adrenic acid + CoA + H+ | cytosol | 3.1.2.2 | WKE_RS20910 or WKE_RS12075 | -
Palmitoyl-CoA:retinol O-acyltransferase | O2 + Palmitoyl-CoA (n-C16:0CoA) + All-trans-Retinol → Retinyl Palmitate + CoA + H2O | cytosol | - | WKE_RS11300 or WP_000086709.1 or WP_000584522.1 | -
(5-Glutamyl)-Peptide:Amino-Acid 5-Glutamyltransferase Arachidonic Acid Metabolism | H2O + leukotriene C4(2-) ⇌ L-glutamate + Leukotriene D4 | cytosol | 3.4.19.14 | WP_000513800.1 | -